AGORA2 Staphylococcus aureus M1093, a genome-scale metabolic model of Staphylococcus aureus M1093: subsystems with one or two reactions

1. Salicylate hydroxylase (EC 1.14.13.1)
   1-Hydroxy-2-naphthoate + 2 H+ + NADH + O2 -> 1,2-Naphthalenediol + CO2 + H2O + NAD+  (cytosol)
   Genes: U5O_RS13615
2. salicylate,NADH:oxygen oxidoreductase (1-hydroxylating, decarboxylating), EC 1.14.13.1
   H+ + NADH + O2 + Salicylic acid, o-Hydroxybenzoic acid -> Catechol + CO2 + H2O + NAD+  (cytosol)
   Genes: U5O_RS13615
Subsystem: Polycyclic aromatic hydrocarbon degradation

1. 4-oxalocrotonate tautomerase, EC 5.3.2.6
   2-Hydroxymuconate <-> 4-Oxalocrotonate  (cytosol)
   Genes: U5O_RS09280
Subsystem: Benzoate degradation

1. 4-Hydroxy-L-threonine synthase, EC 4.2.3.1
   H2O + O-Phospho-4-hydroxy-L-threonine -> 4-Hydroxy-L-threonine + phosphate  (cytosol)
   Genes: U5O_RS09120
2. Pyridoxine biosynthesis glutamine amidotransferase, EC 2.4.2.-
   Glyceraldehyde 3-phosphate + L-glutamine + D-ribulose 5-phosphate(2-) -> L-glutamate + 3 H2O + H+ + phosphate + Pyridoxal 5-phosphate  (cytosol)
   Genes: U5O_RS05130 or U5O_RS05125
Subsystem: Vitamin B6 metabolism

1. 4-Nitrophenyl phosphate phosphohydrolase, EC 3.1.3.1, 3.1.3.2, 3.1.3.41
   4-nitrophenyl phosphate(2-) + H2O -> H+ + phosphate + 4-Hydroxynitrobenzene, p-Nitrophenol  (cytosol)
   Genes: U5O_RS15200
2. Acylamide aminohydrolase, EC 3.5.1.4
   Benzamide + H2O -> benzoate + Ammonium  (cytosol)
   Genes: U5O_RS12270
Subsystem: Aminobenzoate degradation

1. D-arabino-3-Hexulose 6-phosphate formaldehyde-lyase, EC 4.1.2.43
   formaldehyde + D-ribulose 5-phosphate(2-) <-> D-arabino-6-Phospho-hex-3-ulose  (cytosol)
   Genes: U5O_RS05380
2. 6-phospho-3-hexuloisomerase, EC 5.3.1.27
   D-arabino-6-Phospho-hex-3-ulose <-> D-Fructose 6-phosphate  (cytosol)
   Genes: U5O_RS05385
Subsystem: Methane metabolism

1. Cytochrome Cbb3 oxidase (Ubiquinol), EC 1.10.3.10
   4 H+ [cytosol] + 0.5 O2 [cytosol] + Ubiquinol-8 [cytosol] -> H2O [cytosol] + 4 H+ [extracellular space] + Ubiquinone-8 [cytosol]
   Genes: 1158467.3.750_10.peg or 1158467.3.751_9.peg or 1158467.3.752_11.peg or 1158467.3.753_12.peg
2. Inorganic Diphosphatase, EC 3.6.1.1
   H2O + Diphosphate -> H+ + 2 phosphate  (cytosol)
   Genes: U5O_RS12125
Subsystem: Oxidative phosphorylation

1. glutamyl-tRNA reductase, EC 1.2.1.70
   L-Glutamyl-tRNA(Glu) + H+ + NADPH -> L-Glutamate 1-semialdehyde + NADP+ + tRNA (Glu)  (cytosol)
   Genes: U5O_RS10790
2. Glutamyl-tRNA synthetase, EC 6.1.1.17
   ATP + L-glutamate + tRNA (Glu) -> AMP + L-Glutamyl-tRNA(Glu) + Diphosphate  (cytosol)
   Genes: U5O_RS05170
Subsystem: tRNA Charging

1. Carboxylic Acid Dissociation, EC 4.2.1.1
   CO2 + H2O <-> H+ + Bicarbonate  (cytosol)
Subsystem: Miscellaneous

1. Cystathionine Gamma-Lyase, EC 4.4.1.1
   H2O + selenomethionine <-> 2-Oxobutanoate + Methaneselenol + Ammonium  (cytosol)
   Genes: 1158467.3.166.peg
Subsystem: Selenoamino acid metabolism

1. isochorismatase, EC 3.3.2.1
   H2O + Isochorismate -> 2,3-Dihydro-2,3-dihydroxybenzoate + Pyruvate  (cytosol)
   Genes: U5O_RS15290
Subsystem: Biosynthesis of siderophore group nonribosomal peptides

1. nitric oxide dioxygenase, EC 1.14.12.17
   NADH + 2 Nitric oxide + 2 O2 -> H+ + NAD+ + 2 Nitrate  (cytosol)
   Genes: 1158467.3.2535_88.peg
2. nitric oxide dioxygenase, EC 1.14.12.17
   NADPH + 2 Nitric oxide + 2 O2 -> H+ + NADP+ + 2 Nitrate  (cytosol)
   Genes: 1158467.3.2535_88.peg
Subsystem: Nitrogen metabolism

1. RE1944, EC 2.3.1.65
   ATP + Lipoate <-> lipoyl-AMP(1-) + Diphosphate  (cytosol)
   Genes: U5O_RS04240 or U5O_RS07625
Subsystem: Lipoate metabolism

1. sulfite reductase (NADPH2), EC 1.8.1.2
   5 H+ + 3 NADPH + Sulfite -> 3 H2O + Hydrogen sulfide + 3 NADP+  (cytosol)
   Genes: 1158467.3.2212_15.peg
2. Thioredoxin reductase (EC 1.8.1.9)
   H+ + NADPH + Oxidized thioredoxin <-> NADP+ + Reduced thioredoxin  (cytosol)
   Genes: U5O_RS06335 or U5O_RS13950 or U5O_RS09835
Subsystem: Sulfur metabolism

1. Peptide-methionine thioredoxin-disulfide S-oxidoreductase
   H2O + Peptide-L-methionine + Oxidized thioredoxin <-> Peptide-L-methionine (R)-S-oxide + Reduced thioredoxin  (cytosol)
   Genes: U5O_RS09575
Subsystem: Others